One subsystem of GCF_000311745_Av (hariszaf/metabolic_toy_model), a genome-scale metabolic model of an organism or community that the file does not name: 65 reactions and 35 genes.
The model file names no subsystems; reactions are grouped by the subsystem or pathway that their identifiers have in BiGG, VMH, KEGG or MetaCyc, so a group may be only a fragment of its pathway.

1. Adenosine deaminase, EC 3.5.4.4
   Adenosine + H2O + H+ -> Inosine + Ammonium  (cytosol)
   Genes: NZ_HE978531_1_28

2. Purine-nucleoside phosphorylase (Inosine), EC 2.4.2.1, 2.4.2.15
   Inosine + Phosphate <-> Hypoxanthine + Alpha-D-Ribose 1-phosphate  (cytosol)
   Genes: NZ_HE978531_1_339

3. Hypoxanthine dehydrogenase, EC 1.17.1.4
   H2O + Hypoxanthine + NAD+ -> H+ + NADH + Xanthine  (cytosol)
   Genes: NZ_HE978532_1_378 or (NZ_HE978532_1_380 and NZ_HE978532_1_381 and NZ_HE978532_1_382)

4. Purine-nucleoside phosphorylase (Xanthosine), EC 2.4.2.-, 2.4.2.1
   Phosphate + Xanthosine <-> Alpha-D-Ribose 1-phosphate + Xanthine  (cytosol)
   Genes: NZ_HE978531_1_339

5. Purine-nucleoside phosphorylase (Adenosine), EC 2.4.2.1
   Adenosine + Phosphate <-> Adenine + Alpha-D-Ribose 1-phosphate  (cytosol)
   Genes: NZ_HE978531_1_339

6. Adenine deaminase, EC 3.5.4.2
   Adenine + H2O + H+ -> Hypoxanthine + Ammonium  (cytosol)
   Genes: NZ_HE978533_1_187

7. Hypoxanthine phosphoribosyltransferase (Hypoxanthine), EC 2.4.2.8
   Hypoxanthine + 5-Phospho-alpha-D-ribose 1-diphosphate -> IMP + Diphosphate  (cytosol)
   Genes: NZ_HE978531_1_781

8. Purine-nucleoside phosphorylase (Deoxyinosine), EC 2.4.2.1, 2.4.2.4
   Deoxyinosine + Phosphate <-> 2-Deoxy-D-ribose 1-phosphate + Hypoxanthine  (cytosol)
   Genes: NZ_HE978531_1_339

9. Deoxyuridine phosphorylase, EC 2.4.2.1, 2.4.2.2, 2.4.2.3, 2.4.2.4
   Deoxyuridine + Phosphate <-> 2-Deoxy-D-ribose 1-phosphate + Uracil  (cytosol)
   Genes: NZ_HE978532_1_368

10. Purine-nucleoside phosphorylase (Deoxyadenosine), EC 2.4.2.1
   Deoxyadenosine + Phosphate <-> 2-Deoxy-D-ribose 1-phosphate + Adenine  (cytosol)
   Genes: NZ_HE978531_1_339

11. Purine-nucleoside phosphorylase (Deoxyguanosine), EC 2.4.2.1, 2.4.2.4
   Deoxyguanosine + Phosphate <-> 2-Deoxy-D-ribose 1-phosphate + Guanine  (cytosol)
   Genes: NZ_HE978531_1_339

12. Thymidine phosphorylase, EC 2.4.2.2, 2.4.2.4
   Phosphate + Thymidine <-> 2-Deoxy-D-ribose 1-phosphate + Thymine  (cytosol)
   Genes: NZ_HE978532_1_368

13. Guanine deaminase, EC 3.5.4.3
   Guanine + H2O + H+ -> Ammonium + Xanthine  (cytosol)
   Genes: NZ_HE978532_1_365

14. Xanthine dehydrogenase, EC 1.17.1.4
   H2O + NAD+ + Xanthine -> H+ + NADH + Urate  (cytosol)
   Genes: NZ_HE978532_1_378 or (NZ_HE978532_1_380 and NZ_HE978532_1_381 and NZ_HE978532_1_382)

15. Xanthine phosphoribosyltransferase, EC 2.4.2.22, 2.4.2.8
   5-Phospho-alpha-D-ribose 1-diphosphate + Xanthine -> Diphosphate + Xanthosine 5'-phosphate  (cytosol)
   Genes: NZ_HE978531_1_1051

16. Guanine phosphoribosyltransferase, EC 2.4.2.22, 2.4.2.7, 2.4.2.8
   Guanine + 5-Phospho-alpha-D-ribose 1-diphosphate -> GMP + Diphosphate  (cytosol)
   Genes: NZ_HE978531_1_781

17. Guanylate kinase (GMP:ATP), EC 2.7.4.8
   ATP + GMP <-> ADP + GDP  (cytosol)
   Genes: NZ_HE978531_1_349

18. Purine-nucleoside phosphorylase (Guanosine), EC 2.4.2.1, 2.4.2.15
   Guanosine + Phosphate <-> Guanine + Alpha-D-Ribose 1-phosphate  (cytosol)
   Genes: NZ_HE978531_1_339

19. Pyrimidine-nucleoside phosphorylase (uracil), EC 2.4.2.2, 2.4.2.3
   Phosphate + Uridine <-> Alpha-D-Ribose 1-phosphate + Uracil  (cytosol)
   Genes: NZ_HE978532_1_368

20. Dihydrouracil dehydrogenase (NAD), EC 1.3.1.1
   5,6-dihydrouracil + NAD+ <-> H+ + NADH + Uracil  (cytosol)

21. Uracil phosphoribosyltransferase, EC 2.4.2.9
   5-Phospho-alpha-D-ribose 1-diphosphate + Uracil -> Diphosphate + UMP  (cytosol)
   Genes: NZ_HE978531_1_150

22. UMP kinase, EC 2.7.4.14, 2.7.4.22, 2.7.4.4
   ATP + UMP <-> ADP + UDP  (cytosol)
   Genes: NZ_HE978531_1_733

23. Adenine phosphoribosyltransferase, EC 2.4.2.7, 2.4.2.8
   Adenine + 5-Phospho-alpha-D-ribose 1-diphosphate -> AMP + Diphosphate  (cytosol)
   Genes: NZ_HE978531_1_160

24. Adenylate kinase, EC 2.7.4.3
   AMP + ATP <-> 2 ADP  (cytosol)
   Genes: NZ_HE978531_1_979

25. Adentylate kinase (GTP), EC 2.7.4.10, 2.7.4.4
   AMP + GTP <-> ADP + GDP  (cytosol)
   Genes: NZ_HE978531_1_349 or NZ_HE978531_1_979

26. Adentylate kinase (ITP)
   AMP + ITP <-> ADP + IDP  (cytosol)
   Genes: NZ_HE978531_1_979

27. Adenosine kinase, EC 2.7.1.20, 2.7.1.74
   Adenosine + ATP -> ADP + AMP + H+  (cytosol)
   Genes: NZ_HE978531_1_979

28. ADPribose diphosphatase, EC 3.6.1.13
   ADPribose + H2O -> AMP + 2 H+ + Alpha-D-Ribose 5-phosphate  (cytosol)
   Genes: NZ_HE978531_1_273

29. Cytosine deaminase, EC 3.5.4.1
   Cytosine + H2O + H+ -> Ammonium + Uracil  (cytosol)
   Genes: NZ_HE978531_1_28

30. Cytidine deaminase, EC 3.5.4.5
   Cytidine + H2O + H+ -> Ammonium + Uridine  (cytosol)
   Genes: NZ_HE978532_1_180

31. Uridine kinase  ATPUridine, EC 2.7.1.213, 2.7.1.48
   ATP + Uridine -> ADP + H+ + UMP  (cytosol)
   Genes: NZ_HE978531_1_31 or NZ_HE978531_1_424

32. Uridine kinase (GTP:Uridine), EC 2.7.1.48
   GTP + Uridine -> GDP + H+ + UMP  (cytosol)
   Genes: NZ_HE978531_1_31 or NZ_HE978531_1_424

33. ATP:cytidine 5'-phosphotransferase, EC 2.7.1.213, 2.7.1.48
   ATP + Cytidine -> ADP + CMP + H+  (cytosol)
   Genes: NZ_HE978531_1_31 or NZ_HE978531_1_424

34. Cytidine kinase (GTP), EC 2.7.1.213, 2.7.1.48
   Cytidine + GTP -> CMP + GDP + H+  (cytosol)
   Genes: NZ_HE978531_1_31 or NZ_HE978531_1_424

35. Cytidylate kinase (CMP), EC 2.7.4.14, 2.7.4.25
   ATP + CMP <-> ADP + CDP  (cytosol)
   Genes: NZ_HE978531_1_278

36. Pyruvate kinase(4), EC 2.7.1.40
   CDP + H+ + Phosphoenolpyruvate -> CTP + Pyruvate  (cytosol)
   Genes: NZ_HE978531_1_701

37. Nucleoside-triphosphatase (CTP), EC 3.6.1.15, 3.6.1.5
   CTP + H2O -> CDP + H+ + Phosphate  (cytosol)
   Genes: NZ_HE978531_1_419

38. Ribonucleoside-diphosphate reductase (CDP), EC 1.17.4.1
   CDP + Reduced thioredoxin -> DCDP + H2O + Oxidized thioredoxin  (cytosol)
   Genes: NZ_HE978532_1_599 and NZ_HE978532_1_601

39. Cytidylate kinase (dCMP), EC 2.7.4.13, 2.7.4.14, 2.7.4.25
   ATP + DCMP <-> ADP + DCDP  (cytosol)
   Genes: NZ_HE978531_1_278

40. Ribonucleoside triphosphate reductase  CTP, EC 1.17.4.2
   CTP + Reduced thioredoxin -> DCTP + H2O + Oxidized thioredoxin  (cytosol)
   Genes: NZ_HE978531_1_641 or (NZ_HE978531_1_640 and NZ_HE978531_1_641)

41. Ribonucleoside-triphosphate reductase (CTP) (flavodoxin)
   CTP + Flavodoxin (reduced) - obsolete -> DCTP + Flavodoxin (oxidized) - obsolete + H2O  (cytosol)
   Genes: NZ_HE978531_1_641

42. Deoxyadenosine deaminase, EC 3.5.4.4
   Deoxyadenosine + H2O + H+ -> Deoxyinosine + Ammonium  (cytosol)
   Genes: NZ_HE978531_1_28

43. Deoxyadenylate kinase, EC 2.7.4.11, 2.7.4.13, 2.7.4.3
   ATP + DAMP <-> ADP + DADP  (cytosol)
   Genes: NZ_HE978531_1_979

44. Deoxycytidine deaminase, EC 3.5.4.5
   Deoxycytidine + H2O + H+ -> Deoxyuridine + Ammonium  (cytosol)
   Genes: NZ_HE978532_1_180

45. Deoxyuridine kinase (ATP:Deoxyuridine), EC 2.7.1.145, 2.7.1.21
   ATP + Deoxyuridine -> ADP + DUMP + H+  (cytosol)
   Genes: NZ_HE978531_1_252

46. Thymidylate synthase, EC 2.1.1.45
   DUMP + 5,10-Methylenetetrahydrofolate -> 7,8-Dihydrofolate + DTMP  (cytosol)
   Genes: NZ_HE978531_1_104

47. DTMP kinase, EC 2.7.4.12, 2.7.4.13, 2.7.4.9
   ATP + DTMP <-> ADP + DTDP  (cytosol)
   Genes: NZ_HE978531_1_227

48. Uridylate kinase (dUMP), EC 2.7.4.13, 2.7.4.4, 2.7.4.9
   ATP + DUMP <-> ADP + DUDP  (cytosol)
   Genes: NZ_HE978531_1_733

49. Deoxyguanylate kinase (dGMP:ATP), EC 2.7.4.12, 2.7.4.13, 2.7.4.8
   ATP + DGMP <-> ADP + DGDP  (cytosol)
   Genes: NZ_HE978531_1_349

50. Nicotinate-nucleotide adenylyltransferase, EC 2.7.7.1, 2.7.7.18
   ATP + H+ + Nicotinate D-ribonucleotide <-> Deamino-NAD+ + Diphosphate  (cytosol)
   Genes: NZ_HE978531_1_385

51. 5'-nucleotidase (CMP), EC 3.1.3.5, 3.1.3.91
   CMP + H2O -> Cytidine + Phosphate  (periplasm)

52. Nucleoside-triphosphatase (GTP), EC 3.6.1.15, 3.6.1.5, 3.6.5.1, 3.6.5.2, 3.6.5.3, 3.6.5.4, 3.6.5.5, 3.6.5.6
   GTP + H2O -> GDP + H+ + Phosphate  (cytosol)
   Genes: NZ_HE978531_1_107 or NZ_HE978531_1_936 or (NZ_HE978531_1_1076 and NZ_HE978531_1_936)

53. Pyruvate kinase(2), EC 2.7.1.40
   H+ + Phosphoenolpyruvate + UDP -> Pyruvate + UTP  (cytosol)
   Genes: NZ_HE978531_1_701

54. Ribonucleoside triphosphate reductase  UTP, EC 1.17.4.2
   Reduced thioredoxin + UTP -> DUTP + H2O + Oxidized thioredoxin  (cytosol)
   Genes: NZ_HE978531_1_641 or (NZ_HE978531_1_640 and NZ_HE978531_1_641)

55. DUTP diphosphatase, EC 3.6.1.-, 3.6.1.23, 3.6.1.9
   DUTP + H2O -> DUMP + H+ + Diphosphate  (cytosol)
   Genes: NZ_HE978531_1_370

56. Ribonucleoside-triphosphate reductase (UTP) (flavodoxin)
   Flavodoxin (reduced) - obsolete + UTP -> DUTP + Flavodoxin (oxidized) - obsolete + H2O  (cytosol)
   Genes: NZ_HE978531_1_641

57. Pyruvate kinase(3), EC 2.7.1.40
   GDP + H+ + Phosphoenolpyruvate -> GTP + Pyruvate  (cytosol)
   Genes: NZ_HE978531_1_701

58. Ribonucleoside-diphosphate reductase (ADP), EC 1.17.4.1
   ADP + Reduced thioredoxin -> DADP + H2O + Oxidized thioredoxin  (cytosol)
   Genes: NZ_HE978532_1_599 and NZ_HE978532_1_601

59. Ribonucleoside-diphosphate reductase (GDP), EC 1.17.4.1
   GDP + Reduced thioredoxin -> DGDP + H2O + Oxidized thioredoxin  (cytosol)
   Genes: NZ_HE978532_1_599 and NZ_HE978532_1_601

60. Ribonucleoside-diphosphate reductase (UDP), EC 1.17.4.1
   Reduced thioredoxin + UDP -> DUDP + H2O + Oxidized thioredoxin  (cytosol)
   Genes: NZ_HE978532_1_599 and NZ_HE978532_1_601

61. Ribonucleoside triphosphate reductase  ATP, EC 1.17.4.2
   ATP + Reduced thioredoxin -> DATP + H2O + Oxidized thioredoxin  (cytosol)
   Genes: NZ_HE978531_1_641 or (NZ_HE978531_1_640 and NZ_HE978531_1_641)

62. Ribonucleoside-triphosphate reductase (ATP) (flavodoxin)
   ATP + Flavodoxin (reduced) - obsolete -> DATP + Flavodoxin (oxidized) - obsolete + H2O  (cytosol)
   Genes: NZ_HE978531_1_641

63. Ribonucleoside triphosphate reductase  GTP, EC 1.17.4.2
   GTP + Reduced thioredoxin -> DGTP + H2O + Oxidized thioredoxin  (cytosol)
   Genes: NZ_HE978531_1_641 or (NZ_HE978531_1_640 and NZ_HE978531_1_641)

64. Ribonucleoside-triphosphate reductase (GTP) (flavodoxin)
   Flavodoxin (reduced) - obsolete + GTP -> DGTP + Flavodoxin (oxidized) - obsolete + H2O  (cytosol)
   Genes: NZ_HE978531_1_641

65. Thymidine kinase (ATP:thymidine), EC 2.7.1.145, 2.7.1.21
   ATP + Thymidine -> ADP + DTMP + H+  (cytosol)
   Genes: NZ_HE978531_1_252

Genes: NZ_HE978531_1_28, NZ_HE978533_1_187, NZ_HE978531_1_979, NZ_HE978531_1_349, NZ_HE978531_1_273, NZ_HE978531_1_160, NZ_HE978532_1_180, NZ_HE978531_1_31, NZ_HE978531_1_424, NZ_HE978531_1_278, NZ_HE978531_1_227, NZ_HE978531_1_252, NZ_HE978532_1_368, NZ_HE978531_1_370, NZ_HE978532_1_365, NZ_HE978531_1_781, NZ_HE978532_1_378, NZ_HE978532_1_380, NZ_HE978532_1_381, NZ_HE978532_1_382, NZ_HE978531_1_385, NZ_HE978531_1_107, NZ_HE978531_1_936, NZ_HE978531_1_1076, NZ_HE978531_1_419, NZ_HE978531_1_339, NZ_HE978531_1_701, NZ_HE978532_1_599, NZ_HE978532_1_601, NZ_HE978531_1_641, NZ_HE978531_1_640, NZ_HE978531_1_104, NZ_HE978531_1_733, NZ_HE978531_1_150, NZ_HE978531_1_1051

Subsystem: Nucleotide Salvage Pathway